pyrimidine deoxyribonucleosides salvage in Roseicyclus elongatus
Subsystem of Roseibacterium-elongatum (paromita98/RECONSTRUCTION-OF-GENOME-SCALE-METABOLIC-MODEL), a genome-scale metabolic model of Roseicyclus elongatus. It holds 6 reactions and 1 gene.

reaction | equation | compartment | EC | gene rule | PMID
ATP:thymidine 5'-phosphotransferase | ATP + Thymidine → H+ + ADP + dTMP | cytosol | 2.7.1.145, 2.7.1.21, 2.7.1.75 | NZ_CP004372_1_1913936_1913367 | -
Cytidine aminohydrolase | H2O + H+ + Cytidine → NH3 + Uridine | cytosol | 3.5.4.5, 3.5.4.14 | - | -
Deoxycytidine aminohydrolase | H2O + H+ + Deoxycytidine → NH3 + Deoxyuridine | cytosol | 3.5.4.5, 3.5.4.14 | - | -
ATP:deoxyuridine 5'-phosphotransferase | ATP + Deoxyuridine → H+ + ADP + dUMP | cytosol | 2.7.1.145, 2.7.1.21, 2.7.1.75 | NZ_CP004372_1_1913936_1913367 | -
5'-deoxy-5-fluorocytidine aminohydrolase | H2O + H+ + 5'-Deoxy-5-fluorocytidine → NH3 + Doxifluridine | cytosol | 3.5.4.5, 3.5.4.14 | - | -
ATP:5-fluorodeoxyuridine 5'-phosphotransferase | ATP + Floxuridine → ADP + 5-Fluorodeoxyuridine monophosphate | cytosol | 2.7.1.145, 2.7.1.21, 2.7.1.75 | NZ_CP004372_1_1913936_1913367 | -